hydroxylated fatty acid biosynthesis (plants) in Thalassiosira pseudonana
Subsystem of phaeogem Thalassiosira pseudonana, a genome-scale metabolic model of Thalassiosira pseudonana. It holds 19 reactions and 13 genes.

- malonyl-CoA + oleoyl-CoA + H+ -> (11Z)-3-oxoicosa-11-enoyl-CoA + CO2 + CoA in the cytosol. 3-oxo-(11Z)-icos-11-enoyl-CoA synthase, encoded by (THAPSDRAFT_263707) or (THAPSDRAFT_728) or (THAPSDRAFT_3741) or (THAPS_23386) or (THAPSDRAFT_22362) or (THAPSDRAFT_93) or (THAPSDRAFT_93 and THAPSDRAFT_3741).
- 3R-hydroxy-(11Z)-eicos-11-enoyl-CoA -> (2E,11Z)-icosa-2,11-dienoyl-CoA + H2O in the cytosol. RXN-14485, encoded by THAPS_6781.
- (2E,11Z)-icosa-2,11-dienoyl-CoA + NADPH + H+ -> (11Z)-icosenoyl-CoA + NADP+ in the cytosol. RXN-14486, encoded by (THAPSDRAFT_9867) or (THAPSDRAFT_33911).
- (11Z)-icosenoyl-CoA + a glycerolipid <-> a [glycerolipid]-(11Z)-eicosenoate + CoA in the cytosol. RXN-16158, encoded by THAPSDRAFT_31566.
- dioxygen + 2 H+ + a [glycerolipid]-(11Z)-eicosenoate + 2 a ferrocytochrome b5 -> a [glycerolipid]-lesquerolate + 2 a ferricytochrome b5 + H2O in the cytosol. oleoyl-CoA 12-hydroxylase, encoded by (THAPSDRAFT_3143) or (THAPSDRAFT_41014) or (THAPSDRAFT_23798).
- a [glycerolipid]-lesquerolate + dioxygen + 2 a ferrocytochrome b5 + 2 H+ -> a [glycerolipid]-auricolate + 2 H2O + 2 a ferricytochrome b5 in the cytosol. RXN-14491, encoded by THAPSDRAFT_41014.
- a glycerolipid + auricoloyl-CoA <-> CoA + a [glycerolipid]-auricolate in the cytosol. RXN-16157, encoded by THAPSDRAFT_31566.
- malonyl-CoA + ricinoleoyl-CoA + H+ -> 3-oxo-lesqueroloyl-CoA + CoA + CO2 in the cytosol. 3-oxo-lesqueroloyl-CoA synthase, encoded by (THAPSDRAFT_3741) or (THAPSDRAFT_728) or (THAPSDRAFT_22362) or (THAPSDRAFT_263707) or (THAPS_23386) or (THAPSDRAFT_93 and THAPSDRAFT_3741) or (THAPSDRAFT_93).
- 3R-hydroxy-lesqueroloyl-CoA -> trans-lesqueroloyl-CoA + H2O in the cytosol. 3-hydroxy-lesqueroloyl-CoA dehydratase, encoded by THAPS_6781.
- trans-lesqueroloyl-CoA + NADPH + H+ -> lesqueroloyl-CoA + NADP+ in the cytosol. trans-lesqueroloyl-CoA reductase, encoded by (THAPSDRAFT_33911) or (THAPSDRAFT_9867).
- lesqueroloyl-CoA + a glycerolipid -> a [glycerolipid]-lesquerolate + CoA in the cytosol. RXN-16152, encoded by THAPSDRAFT_31566.
- densipoloyl-CoA + a glycerolipid <-> a [glycerolipid]-densipolate + CoA in the cytosol. RXN-16150, encoded by THAPSDRAFT_31566.
- ricinoleoyl-CoA + a glycerolipid <-> a [glycerolipid]-ricinoleate + CoA in the cytosol. RXN-16151, encoded by THAPSDRAFT_31566.
- a [glycerolipid]-ricinoleate + dioxygen + 2 a ferrocytochrome b5 + 2 H+ -> a [glycerolipid]-densipolate + 2 H2O + 2 a ferricytochrome b5 in the cytosol. RXN-16149, encoded by THAPSDRAFT_41014.
- malonyl-CoA + densipoloyl-CoA + H+ -> 3-oxoauricoloyl-CoA + CoA + CO2 in the cytosol. RXN-16153, encoded by (THAPSDRAFT_263707) or (THAPSDRAFT_3741) or (THAPSDRAFT_22362) or (THAPSDRAFT_728) or (THAPS_23386) or (THAPSDRAFT_93) or (THAPSDRAFT_93 and THAPSDRAFT_3741).
- (3R)-hydroxy-auricoloyl-CoA -> (2E,11Z,17Z)-14R-hydroxy-icosa-11,17-trienoyl-CoA + H2O in the cytosol. RXN-16155, encoded by THAPS_6781.
- (2E,11Z,17Z)-14R-hydroxy-icosa-11,17-trienoyl-CoA + NADPH + H+ -> auricoloyl-CoA + NADP+ in the cytosol. RXN-16156, encoded by (THAPSDRAFT_9867) or (THAPSDRAFT_33911).
- oleoyl-CoA + a glycerolipid <-> a [glycerolipid]-oleate + CoA in the cytosol. RXN-9670, encoded by THAPSDRAFT_31566.
- a [glycerolipid]-oleate + dioxygen + 2 a ferrocytochrome b5 + 2 H+ -> a [glycerolipid]-ricinoleate + H2O + 2 a ferricytochrome b5 in the cytosol. RXN-16148, encoded by (THAPSDRAFT_3143) or (THAPSDRAFT_41014) or (THAPSDRAFT_23798).

Genes: THAPSDRAFT_263707, THAPSDRAFT_728, THAPSDRAFT_3741, THAPS_23386, THAPSDRAFT_22362, THAPSDRAFT_93, THAPS_6781, THAPSDRAFT_9867, THAPSDRAFT_33911, THAPSDRAFT_3143, THAPSDRAFT_41014, THAPSDRAFT_23798, THAPSDRAFT_31566